seed:Purine conversions/IMP to GMP in Pseudomonas putida KT2440
Subsystem of Pseudomonas putida KT2440 merged with RP_model_1_4 (brsynth/rptools), a genome-scale metabolic model of Pseudomonas putida KT2440. It holds 25 reactions and 12 genes.

reaction | equation | compartment | EC | gene rule | PMID
R28766662 | AMP + ATP <-> 2 ADP | cytoplasm | 2.7.4.3 | KAD_PSEPK | -
R40B289AD | H2O + XMP -> xanthosine + phosphate | periplasmic space | 3.1.3.5 | Q88N04_PSEPK | -
R432859D4 | GMP + H2O -> guanosine + phosphate | periplasmic space | 3.1.3.5 | Q88N04_PSEPK | -
R66288949 | IMP + H2O + NAD(+) -> H(+) + NADH + XMP | cytoplasm | 1.1.1.205 | Q88P22_PSEPK | -
RE1876561 | H2O + XMP + ATP + L-glutamine -> 2 H(+) + diphosphate + GMP + AMP + L-glutamate | cytoplasm | 6.3.5.2 | GUAA_PSEPK | -
R455A49C3 | GMP + ATP <-> GDP + ADP | cytoplasm | 2.7.4.8 | KGUA_PSEPK | -
RA22B3905 | GMP + H2O -> guanosine + phosphate | cytoplasm | 3.1.3.5 | SURE_PSEPK | -
R8927361F | H2O + guanosine -> D-ribose + guanine | cytoplasm | 3.2.2.1, 3.2.2.8 | Q88K32_PSEPK | -
R36C11FB5 | guanine + 5-phospho-alpha-D-ribose 1-diphosphate -> diphosphate + GMP | cytoplasm | 2.4.2.22, 2.4.2.7, 2.4.2.8 | Q88PV1_PSEPK | -
R77447400 | H(+) + H2O + guanine -> NH4(+) + xanthine | cytoplasm | 3.5.4.3 | Q88F18_PSEPK | -
RE502D1FD | H2O + XMP -> xanthosine + phosphate | cytoplasm | 3.1.3.5 | SURE_PSEPK | -
R86A29F14 | H2O + xanthosine -> xanthine + D-ribose | cytoplasm | 3.2.2.1 | Q88K32_PSEPK | -
R7E2E7140 | AMP + H2O -> adenosine + phosphate | periplasmic space | 3.1.3.5 | Q88N04_PSEPK | -
R815BFA1D | ATP + dGMP <-> dGDP + ADP | cytoplasm | 2.7.4.12, 2.7.4.13, 2.7.4.8 | KGUA_PSEPK | -
R85F605B7 | H2O + dAMP -> 2'-deoxyadenosine + phosphate | periplasmic space | 3.1.3.5, 3.1.3.89 | Q88N04_PSEPK | -
R896353BD | AMP + fumarate <-> N(6)-(1,2-dicarboxylatoethyl)-AMP(4-) | cytoplasm | 4.3.2.2 | Q88FR7_PSEPK | -
R96A43781 | H2O + dGMP -> 2'-deoxyguanosine + phosphate | cytoplasm | 3.1.3.5, 3.1.3.89 | SURE_PSEPK | -
RC16F2CB0 | AMP + H2O -> adenosine + phosphate | cytoplasm | 3.1.3.5 | SURE_PSEPK | -
R973F82C0 | H(+) + H2O + adenosine -> NH4(+) + inosine | cytoplasm | 3.5.4.4 | ADE_PSEPK | -
RF9CBCBAA | H2O + inosine -> hypoxanthine + D-ribose | cytoplasm | 3.2.2.1, 3.2.2.2, 3.2.2.8 | Q88K32_PSEPK | -
RCB51EE07 | adenine + 5-phospho-alpha-D-ribose 1-diphosphate -> diphosphate + AMP | cytoplasm | 2.4.2.7, 2.4.2.8 | APT_PSEPK | -
RD1F58F26 | dADP + ADP <-> ATP + dAMP | cytoplasm | 2.7.4.11, 2.7.4.13, 2.7.4.3 | KAD_PSEPK | -
R797FEAF7 | H2O + dAMP -> 2'-deoxyadenosine + phosphate | cytoplasm | 3.1.3.5, 3.1.3.89 | SURE_PSEPK | -
R4BA51054 | H(+) + H2O + 2'-deoxyadenosine -> NH4(+) + 2'-deoxyinosine | cytoplasm | 3.5.4.4 | ADE_PSEPK | -
RF6B64CF0 | H2O + dGMP -> 2'-deoxyguanosine + phosphate | periplasmic space | 3.1.3.5, 3.1.3.89 | Q88N04_PSEPK | -